Cofactor and Prosthetic Group Biosynthesis in Prochlorococcus marinus str. NATL2A
Subsystem of KBase model GCF_000012465.1, a genome-scale metabolic model of Prochlorococcus marinus str. NATL2A. It holds 7 reactions and 9 genes.
The model file names no subsystems; reactions are grouped by the subsystem or pathway that their identifiers have in BiGG, VMH, KEGG or MetaCyc, so a group may be only a fragment of its pathway.

1. Biotin synthase (rxn08180_c0), EC 2.8.1.6
   S-Adenosyl-L-methionine + S + Dethiobiotin → L-Methionine + H+ + BIOT + 5'-Deoxyadenosine  (cytosol)
   Genes: PMN2A_RS06440

2. 2C-methyl-D-erythritol 2,4 cyclodiphosphate dehydratase (rxn05293_c0)
   NADH + H+ + 2-C-methyl-D-erythritol2-4-cyclodiphosphate → H2O + NAD + 1-Hydroxy-2-methyl-2-butenyl 4-diphosphate  (cytosol)
   Genes: PMN2A_RS03495

3. thiazole phosphate synthesis (rxn09310_c0)
   ATP + L-Tyrosine + L-Cysteine + 1-deoxy-D-xylulose5-phosphate → H2O + CO2 + PPi + AMP + L-Alanine + 2 H+ + 4-Methyl-5--2-phosphoethyl-thiazole + 4-Hydroxy-benzylalcohol  (cytosol)
   Genes: PMN2A_RS04550 and PMN2A_RS08960 and PMN2A_RS07405 and PMN2A_RS02200 and PMN2A_RS01085 and PMN2A_RS09595

4. Cobalt-precorrin-2 C(20)-methyltransferase (rxn04046_c0), EC 2.1.1.151
   S-Adenosyl-L-methionine + 2 H+ + Cobalt-precorrin 2 ⇌ S-Adenosyl-homocysteine + Cobalt-precorrin 3  (cytosol)
   Genes: PMN2A_RS02075

5. S-adenosylmethione:2-demethylmenaquinone methyltransferase (rxn10094_c0)
   S-Adenosyl-L-methionine + 2-Demethylmenaquinone 8 → S-Adenosyl-homocysteine + H+ + Menaquinone 8  (cytosol)

6. protoporphyrinogen oxidase (anaerobic) (rxn09180_c0), EC 1.3.3.4
   3 Succinate + Protoporphyrin → 3 Fumarate + ProtoporphyrinogenIX  (cytosol)

7. 4-amino-2-methyl-5-phosphomethylpyrimidine synthetase (rxn08131_c0)
   H2O + NAD + AIR → NADH + 2 Formate + 4 H+ + 4-Amino-5-phosphomethyl-2-methylpyrimidine  (cytosol)